GCA_003315195.1 (dienerlab/2026_strain_course): phosphatidylethanolamine biosynthesis I
Organism: an organism or community that the file does not name
17 reactions and 1 gene.

reaction | equation | compartment | EC | gene rule | PMID
rxn06090_c0: Phsophatidyl-L-serine carboxy-lyase | H+ + ps_BS → CO2 + Phosphatidylethanolamine | cytosol | 4.1.1.65 | QNRV01000007_1_55 | -
rxn09197_c0: Phosphatidylserine decarboxylase (n-C12:0) | 2 H+ + phosphatidylserine didodecanoyl → CO2 + phosphatidylethanolamine didodecanoyl | cytosol | 4.1.1.65 | QNRV01000007_1_55 | -
rxn09198_c0: Phosphatidylserine decarboxylase (n-C14:0) | 2 H+ + phosphatidylserine ditetradecanoyl → CO2 + phosphatidylethanolamine ditetradecanoyl | cytosol | 4.1.1.65 | QNRV01000007_1_55 | -
rxn09199_c0: Phosphatidylserine decarboxylase (n-C14:1) | 2 H+ + phosphatidylserine ditetradec-7-enoyl → CO2 + phosphatidylethanolamine ditetradec-7-enoyl | cytosol | 4.1.1.65 | QNRV01000007_1_55 | -
rxn09200_c0: Phosphatidylserine decarboxylase (n-C16:0) | 2 H+ + phosphatidylserine dihexadecanoyl → CO2 + phosphatidylethanolamine dihexadecanoyl | cytosol | 4.1.1.65 | QNRV01000007_1_55 | -
rxn09201_c0: Phosphatidylserine decarboxylase (n-C16:1) | 2 H+ + phosphatidylserine dihexadec-9-enoyl → CO2 + phosphatidylethanolamine dihexadec-9enoyl | cytosol | 4.1.1.65 | QNRV01000007_1_55 | -
rxn09202_c0: Phosphatidylserine decarboxylase (n-C18:0) | 2 H+ + phosphatidylserine dioctadecanoyl → CO2 + phosphatidylethanolamine dioctadecanoyl | cytosol | 4.1.1.65 | QNRV01000007_1_55 | -
rxn09203_c0: Phosphatidylserine decarboxylase (n-C18:1) | 2 H+ + phosphatidylserine dioctadec-11-enoyl → CO2 + phosphatidylethanolamine dioctadec-11-enoyl | cytosol | 4.1.1.65 | QNRV01000007_1_55 | -
rxn10110_c0: Phosphatidylserine decarboxylase (Ecoli) | H+ + phosphatidylserine (Ecoli) → CO2 + Phosphatidylethanolamine (Ecoli) | cytosol | 4.1.1.65 | QNRV01000007_1_55 | -
rxn10232_c0: isoheptadecanoyl-phosphatidylserine decarboxylase | 2 H+ + Diisoheptadecanoylphosphatidylserine ⇌ CO2 + Diisoheptadecanoylphosphatidylethanolamine | cytosol | 4.1.1.65 | QNRV01000007_1_55 | -
rxn10233_c0: anteisoheptadecanoyl-phosphatidylserine decarboxylase | 2 H+ + Dianteisoheptadecanoylphosphatidylserine ⇌ CO2 + Dianteisoheptadecanoylphosphatidylethanolamine | cytosol | 4.1.1.65 | QNRV01000007_1_55 | -
rxn10234_c0: isotetradecanoyl-phosphatidylserine decarboxylase | 2 H+ + Diisotetradecanoylphosphatidylserine ⇌ CO2 + Diisotetradecanoylphosphatidylethanolamine | cytosol | 4.1.1.65 | QNRV01000007_1_55 | -
rxn10235_c0: isopentadecanoyl-phosphatidylserine decarboxylase | 2 H+ + Diisopentadecanoylphosphatidylserine ⇌ CO2 + Diisopentadecanoylphosphatidylethanolamine | cytosol | 4.1.1.65 | QNRV01000007_1_55 | -
rxn10236_c0: anteisopentadecanoyl-phosphatidylserine decarboxylase | 2 H+ + Dianteisopentadecanoylphosphatidylserine ⇌ CO2 + Dianteisopentadecanoylphosphatidylethanolamine | cytosol | 4.1.1.65 | QNRV01000007_1_55 | -
rxn10237_c0: isohexadecanoyl-phosphatidylserine decarboxylase | 2 H+ + Diisohexadecanoylphosphatidylserine ⇌ CO2 + Diisohexadecanoylphosphatidylethanolamine | cytosol | 4.1.1.65 | QNRV01000007_1_55 | -
rxn10440_c0: archaetidylserine decarboxylase | H+ + 2,3-O-phytanyl-sn-glycero-1-phosphoserine → CO2 + 2,3-O-phytanyl-sn-glycero-1-phosphoethanolamine | cytosol | 4.1.1.65 | QNRV01000007_1_55 | -
rxn10553_c0: hydroxyarchaetidylserine decarboxylase | H+ + 2-O-(3’-hydroxy)phytanyl-3-O-phytanyl-sn-glycero-l-phosphoserine → CO2 + 2-O-(3’-hydroxy)phytanyl-3-O-phytanyl-sn-glycero-l-phosphoethanolamine | cytosol | 4.1.1.65 | QNRV01000007_1_55 | -